Pentose phosphate pathway in Parabacteroides johnsonii DSM 18315
Subsystem of AGORA2 Parabacteroides johnsonii DSM 18315, a genome-scale metabolic model of Parabacteroides johnsonii DSM 18315, version 2.01. It holds 17 reactions and 20 genes.
Reactions are grouped by the subsystem they have in other AGORA2 strains.

reaction | equation | compartment | EC | gene rule | PMID
Deoxyribokinase | ATP + 2-deoxy-D-ribose → 2-deoxy-D-ribose 5-phosphate(2-) + ADP + proton | cytoplasm | 2.7.1.15 | 537006.5.peg.1028 or 537006.5.peg.199 or 537006.5.peg.3430 | -
2-Deoxy-D-ribose-5-phosphate acetaldehyde-lyase | 2-deoxy-D-ribose 5-phosphate(2-) ⇌ Acetaldehyde + Glyceraldehyde 3-phosphate | cytoplasm | 4.1.2.4 | 537006.5.peg.449 | -
2-dehydro-3-deoxy-D-gluconate-6-phosphate | 2-Dehydro-3-deoxy-D-gluconate 6-phosphate ⇌ Glyceraldehyde 3-phosphate + Pyruvate | cytoplasm | 4.1.2.14 | 537006.5.317_1.peg | -
Transketolase | alpha-D-Ribose 5-phosphate + D-xylulose 5-phosphate(2-) ⇌ Glyceraldehyde 3-phosphate + Sedoheptulose 7-phosphate | cytoplasm | 2.2.1.1 | 537006.5.986_42.peg | -
Transketolase | D-Erythrose 4-phosphate + D-xylulose 5-phosphate(2-) ⇌ D-Fructose 6-phosphate + Glyceraldehyde 3-phosphate | cytoplasm | 2.2.1.1 | 537006.5.986_42.peg | -
ATPSedoheptulose 7-phosphate 1-phosphotransferase | ATP + Sedoheptulose 7-phosphate → ADP + proton + Sedoheptulose 1,7-bisphosphate | cytoplasm | 2.7.1.11 | 537006.5.peg.3345 or 537006.5.peg.621 | -
Sedoheptulose 1,7-bisphosphate D-glyceraldehyde-3-phosphate-lyase | Sedoheptulose 1,7-bisphosphate ⇌ Dihydroxyacetone phosphate + D-Erythrose 4-phosphate | cytoplasm | 4.1.2.13 | 537006.5.peg.2339 or 537006.5.peg.2716 | -
D-Glucono-1,5-lactone lactonohydrolase | Gluconolactone + Water ⇌ D-gluconate + proton | cytoplasm | 3.1.1.17 | 537006.5.peg.374 | -
6-Phosphogluconolactonase | 6-phospho-D-glucono-1,5-lactone + Water → 6-Phospho-D-gluconate + proton | cytoplasm | 3.1.1.31 | 537006.5.3863_32.peg | -
Phosphogluconate Dehydrogenase | 6-Phospho-D-gluconate + Nicotinamide adenine dinucleotide phosphate → Carbon dioxide + Nicotinamide adenine dinucleotide phosphate - reduced + D-ribulose 5-phosphate(2-) | cytoplasm | 1.1.1.351, 1.1.1.44 | 537006.5.1048_18.peg | -
Ribulose 5-Phosphate 3-Epimerase | D-ribulose 5-phosphate(2-) ⇌ D-xylulose 5-phosphate(2-) | cytoplasm | 5.1.3.1 | 537006.5.peg.955 and 537006.5.peg.956 | -
Ribose-5-Phosphate Isomerase | alpha-D-Ribose 5-phosphate ⇌ D-ribulose 5-phosphate(2-) | cytoplasm | 5.3.1.6 | 537006.5.3469_39.peg or 537006.5.985_40.peg | -
Ribokinase | ATP + D-ribose → ADP + proton + alpha-D-Ribose 5-phosphate | cytoplasm | 2.7.1.15 | 537006.5.peg.1028 or 537006.5.peg.199 or 537006.5.peg.3430 | -
Phosphoribosylpyrophosphate Synthetase | ATP + alpha-D-Ribose 5-phosphate ⇌ AMP + proton + 5-Phospho-alpha-D-ribose 1-diphosphate | cytoplasm | 2.7.6.1 | 537006.5.peg.3298 | -
D-Ribulokinase | ATP + D-ribulose → ADP + proton + D-ribulose 5-phosphate(2-) | cytoplasm | 2.7.1.47 | 537006.5.peg.987 | -
L-ribulokinase (L-ribulose) | ATP + L-Ribulose → ADP + proton + L-Ribulose 5-phosphate | cytoplasm | 2.7.1.16 | 537006.5.peg.987 | -
Xylulokinase | ATP + D-xylulose → ADP + proton + D-xylulose 5-phosphate(2-) | cytoplasm | 2.7.1.17 | 537006.5.peg.851 | -

Genes: 537006.5.peg.1028, 537006.5.peg.199, 537006.5.peg.3430, 537006.5.peg.449, 537006.5.317_1.peg, 537006.5.peg.2339, 537006.5.peg.2716, 537006.5.peg.374, 537006.5.1048_18.peg, 537006.5.peg.3345, 537006.5.peg.621, 537006.5.3863_32.peg, 537006.5.peg.3298, 537006.5.peg.987, 537006.5.peg.955, 537006.5.peg.956, 537006.5.3469_39.peg, 537006.5.985_40.peg, 537006.5.986_42.peg, 537006.5.peg.851